Pathway: Microbial metabolism in diverse environments - Crossiella sp. CA-258035 (part 2 of 2)
KEGG pathway cros01120
Organism: Crossiella sp. CA-258035 (Prokaryotes > Bacteria > Actinomycetota > Crossiella)
Projected from a reference pathway through KEGG orthologs, so not all of it need apply to this organism.

## Further reactions
Uroporphyrinogen III <=> Precorrin 2. 2 S-Adenosyl-L-methionine + Uroporphyrinogen III <=> 2 S-Adenosyl-L-homocysteine + Precorrin 2 (R03194, EC 2.1.1.107). Catalysed by uroporphyrin-III C-methyltransferase / precorrin-2 dehydrogenase / sirohydrochlorin ferrochelatase: cobA (N8J89_33285); uroporphyrinogen III methyltransferase / synthase: N8J89_39160.
Precorrin 2 <=> Sirohydrochlorin. Precorrin 2 + NAD+ <=> Sirohydrochlorin + NADH + H+ (R03947, EC 1.3.1.76). Catalysed by uroporphyrin-III C-methyltransferase / precorrin-2 dehydrogenase / sirohydrochlorin ferrochelatase: cobA.
3-Phospho-D-glycerate <=> 3-Phosphonooxypyruvate. 3-Phospho-D-glycerate + NAD+ <=> 3-Phosphonooxypyruvate + NADH + H+ (R01513, EC 1.1.1.95). Catalysed by D-3-phosphoglycerate dehydrogenase / 2-oxoglutarate reductase: serA (N8J89_34365), N8J89_39320.
D-Fructose 6-phosphate <=> D-Erythrose 4-phosphate. D-Fructose 6-phosphate + Orthophosphate <=> Acetyl phosphate + D-Erythrose 4-phosphate + H2O (R00761, EC 4.1.2.22). Catalysed by xylulose-5-phosphate/fructose-6-phosphate phosphoketolase: N8J89_22725.
D-Fructose 6-phosphate <=> D-Fructose 1,6-bisphosphate. Diphosphate + D-Fructose 6-phosphate <=> Orthophosphate + D-Fructose 1,6-bisphosphate (R00764, EC 2.7.1.90). Catalysed by ATP-dependent phosphofructokinase / diphosphate-dependent phosphofructokinase: N8J89_09465.
D-Ribose 5-phosphate <=> 5-Phospho-alpha-D-ribose 1-diphosphate. ATP + D-Ribose 5-phosphate <=> AMP + 5-Phospho-alpha-D-ribose 1-diphosphate (R01049, EC 2.7.6.1). Catalysed by ribose-phosphate pyrophosphokinase: N8J89_05880, N8J89_37570.
L-Serine <=> 5,10-Methylenetetrahydromethanopterin. L-Serine + 5,6,7,8-Tetrahydromethanopterin <=> 5,10-Methylenetetrahydromethanopterin + Glycine + H2O (R09099, EC 2.1.2.1). Catalysed by glycine hydroxymethyltransferase: N8J89_05960, N8J89_33420.
2-Phospho-D-glycerate <=> 3-Phospho-D-glycerate (R01518, EC 5.4.2.11). Catalysed by 2,3-bisphosphoglycerate-dependent phosphoglycerate mutase: N8J89_39295.
alpha-D-Glucose 6-phosphate <=> beta-D-Fructose 6-phosphate (R02740, EC 5.3.1.9). Catalysed by glucose-6-phosphate isomerase: N8J89_14280.
Homogentisate <=> 4-Maleylacetoacetate. Homogentisate + Oxygen <=> 4-Maleylacetoacetate (R02519, EC 1.13.11.5). Catalysed by homogentisate 1,2-dioxygenase: N8J89_40995.
Maleylpyruvate <=> 3-Fumarylpyruvate (R03868, EC 5.2.1.4). Catalysed by maleylpyruvate isomerase: N8J89_10165, N8J89_11765.
3,4-Dihydroxybenzoate <=> 3-Carboxy-cis,cis-muconate. 3,4-Dihydroxybenzoate + Oxygen <=> 3-Carboxy-cis,cis-muconate (R01631, EC 1.13.11.3). Catalysed by protocatechuate 3,4-dioxygenase, alpha subunit: pcaG (N8J89_22940); protocatechuate 3,4-dioxygenase, beta subunit: pcaH (N8J89_22945).
Formate <=> CO2. Formate + NAD+ <=> H+ + CO2 + NADH (R00519, EC 1.17.1.9). Catalysed by formate dehydrogenase: N8J89_15190; formate dehydrogenase major subunit: fdhF (N8J89_30515); formate dehydrogenase iron-sulfur subunit: N8J89_30510; formate dehydrogenase subunit delta: N8J89_30520; formate dehydrogenase subunit gamma: N8J89_30505.
4-Hydroxybenzoate <=> 3,4-Dihydroxybenzoate. 4-Hydroxybenzoate + Oxygen + NADPH + H+ <=> 3,4-Dihydroxybenzoate + NADP+ + H2O (R01298, EC 1.14.13.2). Catalysed by p-hydroxybenzoate 3-monooxygenase: N8J89_15160, N8J89_22950.
S-(Hydroxymethyl)glutathione <=> S-Formylglutathione. S-(Hydroxymethyl)glutathione + NAD+ <=> S-Formylglutathione + NADH + H+ (R06983, EC 1.1.1.284). Catalysed by S-(hydroxymethyl)glutathione dehydrogenase / alcohol dehydrogenase: N8J89_13250.
D-Gluconic acid <=> 6-Phospho-D-gluconate. ATP + D-Gluconic acid <=> ADP + 6-Phospho-D-gluconate (R01737, EC 2.7.1.12). Catalysed by gluconokinase: N8J89_01245.
2-Dehydro-3-deoxy-D-gluconate <=> (4S)-4,6-Dihydroxy-2,5-dioxohexanoate. 2-Dehydro-3-deoxy-D-gluconate + NAD+ <=> (4S)-4,6-Dihydroxy-2,5-dioxohexanoate + NADH + H+ (R01542, EC 1.1.1.127). Catalysed by 2-dehydro-3-deoxy-D-gluconate 5-dehydrogenase: N8J89_01585.
L-Aspartate 4-semialdehyde <=> (2S,4S)-4-Hydroxy-2,3,4,5-tetrahydrodipicolinate. L-Aspartate 4-semialdehyde + Pyruvate <=> (2S,4S)-4-Hydroxy-2,3,4,5-tetrahydrodipicolinate + H2O (R10147, EC 4.3.3.7). Catalysed by 4-hydroxy-tetrahydrodipicolinate synthase: N8J89_26480, dapA (N8J89_33025).
L-2,4-Diaminobutanoate <=> 1,3-Diaminopropane. L-2,4-Diaminobutanoate <=> 1,3-Diaminopropane + CO2 (R07650, EC 4.1.1.86). Catalysed by L-2,4-diaminobutyrate decarboxylase: N8J89_30805.
3-Hydroxypimeloyl-CoA <=> 3-Oxopimeloyl-CoA. 3-Hydroxypimeloyl-CoA + NAD+ <=> 3-Oxopimeloyl-CoA + NADH + H+ (R05305, EC 1.1.1.35). Catalysed by 3-hydroxyacyl-CoA dehydrogenase / enoyl-CoA hydratase / 3-hydroxybutyryl-CoA epimerase: N8J89_36570.
3-Oxopimeloyl-CoA <=> Glutaryl-CoA. 3-Oxopimeloyl-CoA + CoA <=> Glutaryl-CoA + Acetyl-CoA (R05586, EC 2.3.1.16). Catalysed by acetyl-CoA acyltransferase: N8J89_13145, N8J89_29315, N8J89_10815.
Xanthine <=> Urate. Xanthine + NAD+ + H2O <=> Urate + NADH + H+ (R02103, EC 1.17.1.4). Catalysed by xanthine dehydrogenase YagR molybdenum-binding subunit: N8J89_29935; xanthine dehydrogenase YagS FAD-binding subunit: N8J89_29930; xanthine dehydrogenase YagT iron-sulfur-binding subunit: N8J89_29925.
Urate <=> 5-Hydroxyisourate. Urate + Oxygen + H2O <=> 5-Hydroxyisourate + Hydrogen peroxide (R02106, EC 1.7.3.3). Catalysed by urate oxidase: pucL (N8J89_32090).
5-Hydroxyisourate <=> 5-Hydroxy-2-oxo-4-ureido-2,5-dihydro-1H-imidazole-5-carboxylate. 5-Hydroxyisourate + H2O <=> 5-Hydroxy-2-oxo-4-ureido-2,5-dihydro-1H-imidazole-5-carboxylate (R06601, EC 3.5.2.17). Catalysed by 5-hydroxyisourate hydrolase: uraH (N8J89_32085).
5-Hydroxy-2-oxo-4-ureido-2,5-dihydro-1H-imidazole-5-carboxylate <=> (S)-Allantoin. 5-Hydroxy-2-oxo-4-ureido-2,5-dihydro-1H-imidazole-5-carboxylate <=> (S)-Allantoin + CO2 (R06604, EC 4.1.1.97). Catalysed by 2-oxo-4-hydroxy-4-carboxy-5-ureidoimidazoline decarboxylase: uraD (N8J89_32080).
(S)-Allantoin <=> Allantoate. (S)-Allantoin + H2O <=> Allantoate (R02425, EC 3.5.2.5). Catalysed by allantoinase: allB (N8J89_32120).
Allantoate <=> (S)-Ureidoglycolate + Urea. Allantoate + H2O <=> (S)-Ureidoglycolate + Urea (R02422, EC 3.5.3.4). Catalysed by allantoicase: alc (N8J89_32125).
Urea <=> HCO3- + Ammonia. Urea + 2 H2O <=> HCO3- + 2 Ammonia (R13420, EC 3.5.1.5). Catalysed by urease subunit alpha: N8J89_32340; urease subunit beta: N8J89_32335; urease subunit gamma: N8J89_32330.
Ammonia <=> L-Glutamine. ATP + L-Glutamate + Ammonia <=> ADP + Orthophosphate + L-Glutamine (R00253, EC 6.3.1.2). Catalysed by glutamine synthetase: glnA (N8J89_08915), glnA (N8J89_09080), N8J89_10340, N8J89_21615, N8J89_30795, N8J89_33250.
1,3,7-Trimethyluric acid <=> 3,6,8-Trimethylallantoin. 1,3,7-Trimethyluric acid + Oxygen + 2 H2O <=> 3,6,8-Trimethylallantoin + CO2 + Hydrogen peroxide (R07981, EC 1.7.3.3). Catalysed by urate oxidase: pucL.
Acrylic acid <=> Propenoyl-CoA. Acetyl-CoA + Acrylic acid <=> Acetate + Propenoyl-CoA (R05509, EC 2.8.3.12). Catalysed by glutaconate CoA-transferase, subunit A: N8J89_15215; glutaconate CoA-transferase, subunit B: N8J89_15210.
Acrylic acid <=> Acrylamide. Acrylic acid + Ammonia <=> Acrylamide + H2O (R05551, EC 3.5.1.4). Catalysed by amidase: N8J89_08920, N8J89_20490, N8J89_24680, N8J89_26550.
O-Succinyl-L-homoserine + Hydrogen sulfide <=> L-Homocysteine + Succinate (R01288, EC 2.5.1.48). Catalysed by cystathionine gamma-synthase: N8J89_37260.
3-Oxoadipate <=> 2-Maleylacetate. 3-Oxoadipate + NAD+ <=> 2-Maleylacetate + NADH + H+ (R02988, EC 1.3.1.32). Catalysed by maleylacetate reductase: N8J89_15195.
3-Oxoadipate <=> 2-Maleylacetate. 3-Oxoadipate + NADP+ <=> 2-Maleylacetate + NADPH + H+ (R02989, EC 1.3.1.32). Catalysed by maleylacetate reductase: N8J89_15195.
Anthranilate <=> Anthraniloyl-CoA. ATP + Anthranilate + CoA <=> AMP + Diphosphate + Anthraniloyl-CoA (R00982, EC 6.2.1.32). Catalysed by 2-aminobenzoate-CoA ligase: N8J89_13440.
Anthraniloyl-CoA <=> 2-Amino-5-oxocyclohex-1-enecarbonyl-CoA. Anthraniloyl-CoA + Oxygen + 2 NADH + 2 H+ <=> 2-Amino-5-oxocyclohex-1-enecarbonyl-CoA + H2O + 2 NAD+ (R03998, EC 1.14.13.40). Catalysed by anthraniloyl-CoA monooxygenase: N8J89_13425.
Anthraniloyl-CoA <=> 2-Amino-5-oxocyclohex-1-enecarbonyl-CoA. Anthraniloyl-CoA + Oxygen + 2 NADPH + 2 H+ <=> 2-Amino-5-oxocyclohex-1-enecarbonyl-CoA + H2O + 2 NADP+ (R03999, EC 1.14.13.40). Catalysed by anthraniloyl-CoA monooxygenase: N8J89_13425.
Thiosulfate <=> Sulfite. Thiosulfate + Cyanide ion <=> Sulfite + Thiocyanate (R01931, EC 2.8.1.1). Catalysed by thiosulfate/3-mercaptopyruvate sulfurtransferase: N8J89_10320, N8J89_40005.
D-Glucose 1-phosphate <=> UDP-glucose. UTP + D-Glucose 1-phosphate <=> Diphosphate + UDP-glucose (R00289, EC 2.7.7.9). Catalysed by UTP--glucose-1-phosphate uridylyltransferase: N8J89_03370.
UDP-glucose <=> UDP-glucuronate. UDP-glucose + H2O + 2 NAD+ <=> UDP-glucuronate + 2 NADH + 2 H+ (R00286, EC 1.1.1.22). Catalysed by UDPglucose 6-dehydrogenase: N8J89_00295, N8J89_22705.
O-Phospho-L-serine <=> L-Serine. O-Phospho-L-serine + H2O <=> L-Serine + Orthophosphate (R00582, EC 3.1.3.3). Catalysed by phosphoserine phosphatase: serB (N8J89_35565).
Ethanol <=> Acetaldehyde. Ethanol + NAD+ <=> Acetaldehyde + NADH + H+ (R00754, EC 1.1.1.1). Catalysed by S-(hydroxymethyl)glutathione dehydrogenase / alcohol dehydrogenase: N8J89_13250; alcohol dehydrogenase, propanol-preferring: N8J89_03585, N8J89_41260.
D-Fructose 1-phosphate <=> Glycerone phosphate. D-Fructose 1-phosphate <=> Glycerone phosphate + D-Glyceraldehyde (R02568, EC 4.1.2.13). Catalysed by fructose-bisphosphate aldolase, class II: N8J89_14610, fbaA.
alpha-D-Glucose <=> beta-D-Glucose (R01602, EC 5.1.3.3). Catalysed by aldose 1-epimerase: N8J89_02890, N8J89_22525, N8J89_24085.
D-Glucono-1,5-lactone <=> D-Gluconic acid. D-Glucono-1,5-lactone + H2O <=> D-Gluconic acid (R01519, EC 3.1.1.17). Catalysed by gluconolactonase: N8J89_28100.
beta-D-Glucose <=> beta-D-Glucose 6-phosphate. ATP + beta-D-Glucose <=> ADP + beta-D-Glucose 6-phosphate (R01600, EC 2.7.1.2). Catalysed by glucokinase: N8J89_09440, N8J89_40850, N8J89_41050.
beta-D-Glucose <=> beta-D-Glucose 6-phosphate. Polyphosphate + beta-D-Glucose <=> Polyphosphate + beta-D-Glucose 6-phosphate (R02187, EC 2.7.1.63). Catalysed by polyphosphate glucokinase: N8J89_10695.
alpha-D-Glucose <=> alpha-D-Glucose 6-phosphate. ATP + alpha-D-Glucose <=> ADP + alpha-D-Glucose 6-phosphate (R01786, EC 2.7.1.2). Catalysed by glucokinase: N8J89_09440, N8J89_40850, N8J89_41050.
alpha-D-Glucose <=> alpha-D-Glucose 6-phosphate. Polyphosphate + alpha-D-Glucose <=> Polyphosphate + alpha-D-Glucose 6-phosphate (R02189, EC 2.7.1.63). Catalysed by polyphosphate glucokinase: N8J89_10695.
Butanal <=> Butanoyl-CoA. Butanal + CoA + NAD+ <=> Butanoyl-CoA + NADH + H+ (R01172, EC 1.2.1.10). Catalysed by acetaldehyde dehydrogenase: N8J89_29385.
Butanoyl-CoA <=> Crotonoyl-CoA. Butanoyl-CoA + NADP+ <=> Crotonoyl-CoA + NADPH + H+ (R09738, EC 1.3.1.86). Catalysed by crotonyl-CoA reductase: ccrA (N8J89_34970).
myo-Inositol <=> 2,4,6/3,5-Pentahydroxycyclohexanone. myo-Inositol + NAD+ <=> 2,4,6/3,5-Pentahydroxycyclohexanone + NADH + H+ (R01183, EC 1.1.1.18). Catalysed by myo-inositol 2-dehydrogenase / D-chiro-inositol 1-dehydrogenase: N8J89_40140.
2,4,6/3,5-Pentahydroxycyclohexanone <=> 3D-3,5/4-Trihydroxycyclohexane-1,2-dione. 2,4,6/3,5-Pentahydroxycyclohexanone <=> 3D-3,5/4-Trihydroxycyclohexane-1,2-dione + H2O (R02782, EC 4.2.1.44). Catalysed by inosose dehydratase: N8J89_40135.
3D-3,5/4-Trihydroxycyclohexane-1,2-dione <=> 5-Deoxy-D-glucuronate. 3D-3,5/4-Trihydroxycyclohexane-1,2-dione + H2O <=> 5-Deoxy-D-glucuronate (R08603, EC 3.7.1.22). Catalysed by 3D-(3,5/4)-trihydroxycyclohexane-1,2-dione acylhydrolase (decyclizing): iolD (N8J89_40100).
5-Deoxy-D-glucuronate <=> 2-Deoxy-5-keto-D-gluconic acid (R08503, EC 5.3.1.30). Catalysed by 5-deoxy-glucuronate isomerase: iolB (N8J89_40105).
2-Deoxy-5-keto-D-gluconic acid <=> 2-Deoxy-5-keto-D-gluconic acid 6-phosphate. 2-Deoxy-5-keto-D-gluconic acid + ATP <=> 2-Deoxy-5-keto-D-gluconic acid 6-phosphate + ADP (R05661, EC 2.7.1.92). Catalysed by 5-dehydro-2-deoxygluconokinase: iolC (N8J89_40115).
Benzoyl phosphate <=> Benzoate. Benzoyl phosphate + H2O <=> Benzoate + Orthophosphate (R01421, EC 3.6.1.7). Catalysed by acylphosphatase: N8J89_33945.
Cholesterol <=> Cholest-4-en-3-one. Cholesterol + Oxygen <=> Cholest-4-en-3-one + Hydrogen peroxide (R01459, EC 1.1.3.6). Catalysed by cholesterol oxidase: N8J89_10255, N8J89_13180, N8J89_37955.
Cholest-4-en-3-one <=> Delta4-Dafachronic acid. Cholest-4-en-3-one + 6 Reduced ferredoxin + 6 H+ + 3 Oxygen <=> Delta4-Dafachronic acid + 6 Oxidized ferredoxin + 4 H2O (R11357, EC 1.14.15.29). Catalysed by cholest-4-en-3-one 26-monooxygenase: N8J89_13150.
Delta4-Dafachronic acid <=> (25S)-3-Oxocholest-4-en-26-oyl-CoA. ATP + Delta4-Dafachronic acid + CoA <=> AMP + Diphosphate + (25S)-3-Oxocholest-4-en-26-oyl-CoA (R10770, EC 6.2.1.42). Catalysed by 3-oxocholest-4-en-26-oate---CoA ligase: N8J89_13230.
(25S)-3-Oxocholest-4-en-26-oyl-CoA <=> 3-Oxocholest-4,24-dien-26-oyl-CoA. (25S)-3-Oxocholest-4-en-26-oyl-CoA + Acceptor <=> 3-Oxocholest-4,24-dien-26-oyl-CoA + Reduced acceptor (R13463, EC 1.3.99.-). Catalysed by 3-oxocholest-4-en-26-oyl-CoA dehydrogenase alpha subunit: N8J89_13245; 3-oxocholest-4-en-26-oyl-CoA dehydrogenase beta subunit: N8J89_13240.
(25R)-3-Oxocholest-4-en-26-oate <=> (25R)-3-Oxocholest-4-en-26-oyl-CoA. (25R)-3-Oxocholest-4-en-26-oate + ATP + CoA <=> (25R)-3-Oxocholest-4-en-26-oyl-CoA + AMP + Diphosphate (R13461, EC 6.2.1.42). Catalysed by 3-oxocholest-4-en-26-oate---CoA ligase: N8J89_13230.
Pyridoxine <=> Pyridoxal. Pyridoxine + NADP+ <=> Pyridoxal + NADPH + H+ (R01708, EC 1.1.1.65). Catalysed by pyridoxine 4-dehydrogenase: N8J89_10520, N8J89_12945, N8J89_31525.
Pyridoxamine <=> Pyridoxal. Pyridoxamine + H2O + Oxygen <=> Pyridoxal + Ammonia + Hydrogen peroxide (R01710, EC 1.4.3.5). Catalysed by pyridoxamine 5'-phosphate oxidase: pdxH (N8J89_02850).
Pyridoxine <=> Pyridoxal. Pyridoxine + Oxygen <=> Pyridoxal + Hydrogen peroxide (R01711, EC 1.4.3.5). Catalysed by pyridoxamine 5'-phosphate oxidase: pdxH.
L-Homoserine <=> O-Phospho-L-homoserine. ATP + L-Homoserine <=> ADP + O-Phospho-L-homoserine (R01771, EC 2.7.1.39). Catalysed by homoserine kinase: thrB (N8J89_35310).
O-Phospho-L-homoserine <=> L-Threonine. O-Phospho-L-homoserine + H2O <=> L-Threonine + Orthophosphate (R01466, EC 4.2.3.1). Catalysed by threonine synthase: thrC (N8J89_07250), N8J89_15025, thrC (N8J89_35365).
L-Threonine <=> Glycine. L-Threonine <=> Glycine + Acetaldehyde (R00751, EC 4.1.2.48). Catalysed by threonine aldolase: N8J89_40425.
L-Homoserine <=> L-Aspartate 4-semialdehyde. L-Homoserine + NAD+ <=> L-Aspartate 4-semialdehyde + NADH + H+ (R01773, EC 1.1.1.3). Catalysed by homoserine dehydrogenase: N8J89_35370.
L-Homoserine <=> L-Aspartate 4-semialdehyde. L-Homoserine + NADP+ <=> L-Aspartate 4-semialdehyde + NADPH + H+ (R01775, EC 1.1.1.3). Catalysed by homoserine dehydrogenase: N8J89_35370.
Androstenedione <=> Androsta-1,4-diene-3,17-dione. Androstenedione + Acceptor <=> Androsta-1,4-diene-3,17-dione + Reduced acceptor (R09884, EC 1.3.99.4). Catalysed by 3-oxosteroid 1-dehydrogenase: kstD (N8J89_29400), kstD (N8J89_35885).
Androsta-1,4-diene-3,17-dione <=> 9alpha-Hydroxyandrosta-1,4-diene-3,17-dione. Androsta-1,4-diene-3,17-dione + 2 Reduced ferredoxin + 2 H+ + Oxygen <=> 9alpha-Hydroxyandrosta-1,4-diene-3,17-dione + 2 Oxidized ferredoxin + H2O (R09860, EC 1.14.15.30). Catalysed by 3-ketosteroid 9alpha-monooxygenase subunit A: N8J89_29405; 3-ketosteroid 9alpha-monooxygenase subunit B: N8J89_29415.
3-Hydroxy-9,10-secoandrosta-1,3,5(10)-triene-9,17-dione <=> 3,4-Dihydroxy-9,10-secoandrosta-1,3,5(10)-triene-9,17-dione. 3-Hydroxy-9,10-secoandrosta-1,3,5(10)-triene-9,17-dione + Reduced FMN + Oxygen <=> 3,4-Dihydroxy-9,10-secoandrosta-1,3,5(10)-triene-9,17-dione + FMN + H2O (R09819, EC 1.14.14.12). Catalysed by 3-hydroxy-9,10-secoandrosta-1,3,5(10)-triene-9,17-dione monooxygenase: N8J89_29375.
3,4-Dihydroxy-9,10-secoandrosta-1,3,5(10)-triene-9,17-dione <=> 3-Hydroxy-5,9,17-trioxo-4,5:9,10-disecoandrosta-1(10),2-dien-4-oate. 3,4-Dihydroxy-9,10-secoandrosta-1,3,5(10)-triene-9,17-dione + Oxygen <=> 3-Hydroxy-5,9,17-trioxo-4,5:9,10-disecoandrosta-1(10),2-dien-4-oate (R04597, EC 1.13.11.25). Catalysed by 3,4-dihydroxy-9,10-secoandrosta-1,3,5(10)-triene-9,17-dione 4,5-dioxygenase: N8J89_29365.
Links 3-Hydroxy-5,9,17-trioxo-4,5:9,10-disecoandrosta-1(10),2-dien-4-oate and 3-[(3aS,4S,7aS)-7a-Methyl-1,5-dioxo-octahydro-1H-inden-4-yl]propanoate. 3-Hydroxy-5,9,17-trioxo-4,5:9,10-disecoandrosta-1(10),2-dien-4-oate + H2O <=> 3-[(3aS,4S,7aS)-7a-Methyl-1,5-dioxo-octahydro-1H-inden-4-yl]propanoate + (2Z,4Z)-2-Hydroxyhexa-2,4-dienoate (R09883, EC 3.7.1.17). Catalysed by 4,5:9,10-diseco-3-hydroxy-5,9,17-trioxoandrosta-1(10),2-diene-4-oate hydrolase: N8J89_29370.
3-[(3aS,4S,7aS)-7a-Methyl-1,5-dioxo-octahydro-1H-inden-4-yl]propanoate <=> 3-[(3aS,4S,7aS)-7a-Methyl-1,5-dioxo-octahydro-1H-inden-4-yl]propanoyl-CoA. ATP + 3-[(3aS,4S,7aS)-7a-Methyl-1,5-dioxo-octahydro-1H-inden-4-yl]propanoate + CoA <=> AMP + Diphosphate + 3-[(3aS,4S,7aS)-7a-Methyl-1,5-dioxo-octahydro-1H-inden-4-yl]propanoyl-CoA (R10769, EC 6.2.1.41). Catalysed by HIP---CoA ligase: N8J89_29335.
3-[(3aS,4S,7aS)-7a-Methyl-1,5-dioxo-octahydro-1H-inden-4-yl]propanoyl-CoA <=> 3-[(3aS,4S,5R,7aS)-5-Hydroxy-7a-methyl-1-oxooctahydro-1H-inden-4-yl]propanoyl-CoA (R13475, EC 1.1.-.-). Catalysed by hydroxylacyl dehydrogenase: N8J89_29325.
Pectate <=> 4-(4-Deoxy-alpha-D-gluc-4-enuronosyl)-D-galacturonate. Pectate <=> 4-(4-Deoxy-alpha-D-gluc-4-enuronosyl)-D-galacturonate + Pectate (R02361, EC 4.2.2.2). Catalysed by pectate lyase: N8J89_17125.
L-Rhamnose <=> L-Rhamnulose (R02437, EC 5.3.1.14). Catalysed by L-rhamnose isomerase / sugar isomerase: rhaI (N8J89_25245).
L-Rhamnulose <=> L-Rhamnulose 1-phosphate. ATP + L-Rhamnulose <=> ADP + L-Rhamnulose 1-phosphate (R03014, EC 2.7.1.5). Catalysed by rhamnulokinase: N8J89_25255.
epsilon-Caprolactone <=> 6-Hydroxyhexanoic acid. epsilon-Caprolactone + H2O <=> 6-Hydroxyhexanoic acid (R03751, EC 3.1.1.17). Catalysed by gluconolactonase: N8J89_28100.
N-Succinyl-LL-2,6-diaminoheptanedioate <=> LL-2,6-Diaminoheptanedioate. N-Succinyl-LL-2,6-diaminoheptanedioate + H2O <=> Succinate + LL-2,6-Diaminoheptanedioate (R02734, EC 3.5.1.18). Catalysed by succinyl-diaminopimelate desuccinylase: dapE (N8J89_36820).
LL-2,6-Diaminoheptanedioate <=> meso-2,6-Diaminoheptanedioate (R02735, EC 5.1.1.7). Catalysed by diaminopimelate epimerase: dapF (N8J89_09900).
meso-2,6-Diaminoheptanedioate <=> L-Lysine. meso-2,6-Diaminoheptanedioate <=> L-Lysine + CO2 (R00451, EC 4.1.1.20). Catalysed by diaminopimelate decarboxylase: N8J89_24885, lysA (N8J89_35375), lysA (N8J89_39905), N8J89_41070.
4-Hydroxy-3-methoxy-benzaldehyde <=> Vanillate. 4-Hydroxy-3-methoxy-benzaldehyde + NAD+ + H2O <=> Vanillate + NADH + H+ (R05699, EC 1.2.1.67). Catalysed by vanillin dehydrogenase: N8J89_26845.
L-Fuculose 1-phosphate <=> (S)-Lactaldehyde + Glycerone phosphate. L-Fuculose 1-phosphate <=> Glycerone phosphate + (S)-Lactaldehyde (R02262, EC 4.1.2.17). Catalysed by L-fuculose-phosphate aldolase: N8J89_01190.
2-Carboxy-2,5-dihydro-5-oxofuran-2-acetate <=> 3-Carboxy-cis,cis-muconate (R03307, EC 5.5.1.2). Catalysed by 3-carboxy-cis,cis-muconate cycloisomerase: N8J89_22935.
2-Carboxy-2,5-dihydro-5-oxofuran-2-acetate <=> 2-Oxo-2,3-dihydrofuran-5-acetate. 2-Carboxy-2,5-dihydro-5-oxofuran-2-acetate <=> 2-Oxo-2,3-dihydrofuran-5-acetate + CO2 (R03470, EC 4.1.1.44). Catalysed by 4-carboxymuconolactone decarboxylase: pcaC (N8J89_22925).
D-Allose 6-phosphate <=> D-Allulose 6-phosphate (R09030, EC 5.3.1.6). Catalysed by ribose 5-phosphate isomerase B: N8J89_06830.
3-Hydroxy-3-(4-methylpent-3-en-1-yl)glutaryl-CoA <=> 7-Methyl-3-oxo-6-octenoyl-CoA. 3-Hydroxy-3-(4-methylpent-3-en-1-yl)glutaryl-CoA <=> 7-Methyl-3-oxo-6-octenoyl-CoA + Acetate (R08090, EC 4.1.3.4). Catalysed by hydroxymethylglutaryl-CoA lyase: N8J89_04485.
7-Methyl-3-oxo-6-octenoyl-CoA <=> 5-Methylhex-4-enoyl-CoA + Acetyl-CoA. 7-Methyl-3-oxo-6-octenoyl-CoA + CoA <=> 5-Methylhex-4-enoyl-CoA + Acetyl-CoA (R08091, EC 2.3.1.16). Catalysed by acetyl-CoA acyltransferase: N8J89_13145, N8J89_29315, N8J89_10815.
(2E)-5-Methylhexa-2,4-dienoyl-CoA <=> 3-Hydroxy-5-methylhex-4-enoyl-CoA. (2E)-5-Methylhexa-2,4-dienoyl-CoA + H2O <=> 3-Hydroxy-5-methylhex-4-enoyl-CoA (R08093, EC 4.2.1.17). Catalysed by enoyl-CoA hydratase: N8J89_30830, N8J89_34715, N8J89_38775; 3-hydroxyacyl-CoA dehydrogenase / enoyl-CoA hydratase / 3-hydroxybutyryl-CoA epimerase: N8J89_36570.
3-Hydroxy-5-methylhex-4-enoyl-CoA <=> 5-Methyl-3-oxo-4-hexenoyl-CoA. 3-Hydroxy-5-methylhex-4-enoyl-CoA + NAD+ <=> 5-Methyl-3-oxo-4-hexenoyl-CoA + NADH + H+ (R08094, EC 1.1.1.35). Catalysed by 3-hydroxyacyl-CoA dehydrogenase / enoyl-CoA hydratase / 3-hydroxybutyryl-CoA epimerase: N8J89_36570.
5-Methyl-3-oxo-4-hexenoyl-CoA <=> 3-Methylcrotonyl-CoA. 5-Methyl-3-oxo-4-hexenoyl-CoA + CoA <=> 3-Methylcrotonyl-CoA + Acetyl-CoA (R08095, EC 2.3.1.16). Catalysed by acetyl-CoA acyltransferase: N8J89_13145, N8J89_29315, N8J89_10815.
2-Chloromaleylacetate <=> 2-Maleylacetate. 2-Chloromaleylacetate + NADH <=> 2-Maleylacetate + NAD+ + Cl- (R05355, EC 1.3.1.32). Catalysed by maleylacetate reductase: N8J89_15195.
O-Phospho-L-serine <=> 3-Phosphonooxypyruvate. O-Phospho-L-serine + 2-Oxoglutarate <=> 3-Phosphonooxypyruvate + L-Glutamate (R04173, EC 2.6.1.52). Catalysed by phosphoserine aminotransferase: serC (N8J89_02840).
2,3,4,5-Tetrahydrodipicolinate <=> (2S,4S)-4-Hydroxy-2,3,4,5-tetrahydrodipicolinate. 2,3,4,5-Tetrahydrodipicolinate + NAD+ + H2O <=> (2S,4S)-4-Hydroxy-2,3,4,5-tetrahydrodipicolinate + NADH + H+ (R04198, EC 1.17.1.8). Catalysed by 4-hydroxy-tetrahydrodipicolinate reductase: dapB (N8J89_33090).
2,3,4,5-Tetrahydrodipicolinate <=> (2S,4S)-4-Hydroxy-2,3,4,5-tetrahydrodipicolinate. 2,3,4,5-Tetrahydrodipicolinate + NADP+ + H2O <=> (2S,4S)-4-Hydroxy-2,3,4,5-tetrahydrodipicolinate + NADPH + H+ (R04199, EC 1.17.1.8). Catalysed by 4-hydroxy-tetrahydrodipicolinate reductase: dapB.
2-Bromomaleylacetate <=> 2-Maleylacetate. 2-Bromomaleylacetate + NADH + H+ <=> 2-Maleylacetate + NAD+ + Bromide (R07781, EC 1.3.1.32). Catalysed by maleylacetate reductase: N8J89_15195.
2,3,4,5-Tetrahydrodipicolinate <=> N-Succinyl-2-L-amino-6-oxoheptanedioate. Succinyl-CoA + 2,3,4,5-Tetrahydrodipicolinate + H2O <=> CoA + N-Succinyl-2-L-amino-6-oxoheptanedioate (R04365, EC 2.3.1.117). Catalysed by 2,3,4,5-tetrahydropyridine-2,6-dicarboxylate N-succinyltransferase: dapD (N8J89_36830).
N-Succinyl-LL-2,6-diaminoheptanedioate <=> N-Succinyl-2-L-amino-6-oxoheptanedioate. N-Succinyl-LL-2,6-diaminoheptanedioate + 2-Oxoglutarate <=> N-Succinyl-2-L-amino-6-oxoheptanedioate + L-Glutamate (R04475, EC 2.6.1.17). Catalysed by acetylornithine/N-succinyldiaminopimelate aminotransferase: N8J89_11945; N-succinyldiaminopimelate aminotransferase: N8J89_39505.
Parathion <=> Paraoxon. Parathion + [Reduced NADPH---hemoprotein reductase] + Oxygen <=> Paraoxon + [Oxidized NADPH---hemoprotein reductase] + Sulfur + H2O (R05259, EC 1.14.14.1). Catalysed by cytochrome P450 / NADPH-cytochrome P450 reductase: N8J89_15005.
Chloroacetaldehyde <=> Chloroacetic acid. Chloroacetaldehyde + NAD+ + H2O <=> Chloroacetic acid + NADH + H+ (R05286, EC 1.2.1.3). Catalysed by aldehyde dehydrogenase (NAD+): N8J89_04220, N8J89_13260.
Chloroacetic acid <=> Glycolate. Chloroacetic acid + H2O <=> Glycolate + Hydrochloric acid (R05287, EC 3.8.1.3). Catalysed by haloacetate dehalogenase: N8J89_10670, N8J89_18970, N8J89_27785.
trans-3-Chloro-2-propene-1-ol <=> trans-3-Chloroallyl aldehyde. trans-3-Chloro-2-propene-1-ol + NAD+ <=> trans-3-Chloroallyl aldehyde + NADH + H+ (R05233, EC 1.1.1.1). Catalysed by S-(hydroxymethyl)glutathione dehydrogenase / alcohol dehydrogenase: N8J89_13250; alcohol dehydrogenase, propanol-preferring: N8J89_03585, N8J89_41260.
trans-3-Chloroallyl aldehyde <=> trans-3-Chloroacrylic acid. trans-3-Chloroallyl aldehyde + H2O <=> trans-3-Chloroacrylic acid + 2 H+ (R05237, EC 1.2.1.3). Catalysed by aldehyde dehydrogenase (NAD+): N8J89_04220, N8J89_13260.
cis-3-Chloro-2-propene-1-ol <=> cis-3-Chloroallyl aldehyde. cis-3-Chloro-2-propene-1-ol + NAD+ <=> cis-3-Chloroallyl aldehyde + NADH + H+ (R05234, EC 1.1.1.1). Catalysed by S-(hydroxymethyl)glutathione dehydrogenase / alcohol dehydrogenase: N8J89_13250; alcohol dehydrogenase, propanol-preferring: N8J89_03585, N8J89_41260.
cis-3-Chloroallyl aldehyde <=> cis-3-Chloroacrylic acid. cis-3-Chloroallyl aldehyde + H2O <=> cis-3-Chloroacrylic acid + 2 H+ (R05238, EC 1.2.1.3). Catalysed by aldehyde dehydrogenase (NAD+): N8J89_04220, N8J89_13260.
Benzoylacetyl-CoA <=> Benzoyl-CoA. Benzoylacetyl-CoA + CoA <=> Benzoyl-CoA + Acetyl-CoA (R05506, EC 2.3.1.16). Catalysed by acetyl-CoA acyltransferase: N8J89_13145, N8J89_29315, N8J89_10815.
3-(3-Hydroxyphenyl)propanoic acid <=> 3-(2,3-Dihydroxyphenyl)propanoate. 3-(3-Hydroxyphenyl)propanoic acid + Oxygen + NADH + H+ <=> 3-(2,3-Dihydroxyphenyl)propanoate + H2O + NAD+ (R06786, EC 1.14.13.127). Catalysed by 3-(3-hydroxy-phenyl)propionate hydroxylase: N8J89_37950.
Phenylpropanoate <=> cis-3-(Carboxy-ethyl)-3,5-cyclo-hexadiene-1,2-diol. Phenylpropanoate + Oxygen + NADH + H+ <=> cis-3-(Carboxy-ethyl)-3,5-cyclo-hexadiene-1,2-diol + NAD+ (R06782, EC 1.14.12.19). Catalysed by 3-phenylpropionate/trans-cinnamate dioxygenase ferredoxin component: N8J89_14400, N8J89_23400.
2,5-Dichloro-4-oxohex-2-enedioate <=> 2-Chloro-3-oxoadipate. 2,5-Dichloro-4-oxohex-2-enedioate + 2 NADH + 2 H+ <=> 2-Chloro-3-oxoadipate + Hydrochloric acid + 2 NAD+ (R06848, EC 1.3.1.32). Catalysed by maleylacetate reductase: N8J89_15195.
1-Hydroxymethylnaphthalene <=> 1-Naphthaldehyde. 1-Hydroxymethylnaphthalene + NAD+ <=> 1-Naphthaldehyde + NADH + H+ (R06917, EC 1.1.1.1). Catalysed by S-(hydroxymethyl)glutathione dehydrogenase / alcohol dehydrogenase: N8J89_13250; alcohol dehydrogenase, propanol-preferring: N8J89_03585, N8J89_41260.
(2-Naphthyl)methanol <=> 2-Naphthaldehyde. (2-Naphthyl)methanol + NAD+ <=> 2-Naphthaldehyde + NADH + H+ (R06927, EC 1.1.1.1). Catalysed by S-(hydroxymethyl)glutathione dehydrogenase / alcohol dehydrogenase: N8J89_13250; alcohol dehydrogenase, propanol-preferring: N8J89_03585, N8J89_41260.
2-Phenylacetamide <=> Phenylacetic acid. 2-Phenylacetamide + H2O <=> Phenylacetic acid + Ammonia (R02540, EC 3.5.1.4). Catalysed by amidase: N8J89_08920, N8J89_20490, N8J89_24680, N8J89_26550.
Benzamide <=> Benzoate. Benzamide + H2O <=> Benzoate + Ammonia (R05590, EC 3.5.1.4). Catalysed by amidase: N8J89_08920, N8J89_20490, N8J89_24680, N8J89_26550.
Trinitrotoluene <=> 4-Hydroxylamino-2,6-dinitrotoluene. Trinitrotoluene + 2 NADPH + 2 H+ <=> 4-Hydroxylamino-2,6-dinitrotoluene + 2 NADP+ + H2O (R08014, EC 1.-.-.-). Catalysed by N-ethylmaleimide reductase: N8J89_19755, N8J89_33290.
Trinitrotoluene <=> 4-Hydroxylamino-2,6-dinitrotoluene. Trinitrotoluene + 2 NADH + 2 H+ <=> 4-Hydroxylamino-2,6-dinitrotoluene + 2 NAD+ + H2O (R08017, EC 1.-.-.-). Catalysed by N-ethylmaleimide reductase: N8J89_19755, N8J89_33290.
Trinitrotoluene <=> 2-Hydroxylamino-4,6-dinitrotoluene. Trinitrotoluene + 2 NADH + 2 H+ <=> 2-Hydroxylamino-4,6-dinitrotoluene + 2 NAD+ + H2O (R08042, EC 1.-.-.-). Catalysed by N-ethylmaleimide reductase: N8J89_19755, N8J89_33290.
L-Fucose <=> L-Fucono-1,5-lactone. L-Fucose + NAD+ <=> L-Fucono-1,5-lactone + NADH + H+ (R08926, EC 1.1.1.122). Catalysed by D-threo-aldose 1-dehydrogenase: N8J89_02260.
L-Fucono-1,5-lactone <=> L-Fuconate. L-Fucono-1,5-lactone + H2O <=> L-Fuconate (R10689, EC 3.1.1.120). Catalysed by L-fucono-1,5-lactonase: N8J89_02265.
L-Fuconate <=> 2-Dehydro-3-deoxy-L-fuconate. L-Fuconate <=> 2-Dehydro-3-deoxy-L-fuconate + H2O (R03688, EC 4.2.1.68). Catalysed by L-fuconate dehydratase: N8J89_02230.
2,3,5-Trichloromaleylacetate <=> 2,4-Dichloro-3-oxoadipate. 2,3,5-Trichloromaleylacetate + 2 NADH + 2 H+ <=> 2,4-Dichloro-3-oxoadipate + 2 NAD+ + Hydrochloric acid (R09137, EC 1.3.1.32). Catalysed by maleylacetate reductase: N8J89_15195.
2,3,5-Trichloromaleylacetate <=> 2,4-Dichloro-3-oxoadipate. 2,3,5-Trichloromaleylacetate + 2 NADPH + 2 H+ <=> 2,4-Dichloro-3-oxoadipate + 2 NADP+ + Hydrochloric acid (R09138, EC 1.3.1.32). Catalysed by maleylacetate reductase: N8J89_15195.
2-Chloro-5-methylmaleylacetate <=> 5-Methylmaleylacetate. 2-Chloro-5-methylmaleylacetate + NADH + H+ <=> 5-Methylmaleylacetate + NAD+ + Hydrochloric acid (R09223, EC 1.3.1.32). Catalysed by maleylacetate reductase: N8J89_15195.
5-Methylmaleylacetate <=> 2-Methyl-3-oxoadipate. 5-Methylmaleylacetate + NADH + H+ <=> 2-Methyl-3-oxoadipate + NAD+ (R09224, EC 1.3.1.32). Catalysed by maleylacetate reductase: N8J89_15195.
1D-chiro-Inositol <=> 1-Keto-D-chiro-inositol. 1D-chiro-Inositol + NAD+ <=> 1-Keto-D-chiro-inositol + NADH + H+ (R09951, EC 1.1.1.369). Catalysed by myo-inositol 2-dehydrogenase / D-chiro-inositol 1-dehydrogenase: N8J89_40140.
5alpha-Androstane-3,17-dione <=> Androstenedione. 5alpha-Androstane-3,17-dione + Acceptor <=> Androstenedione + Reduced acceptor (R01834, EC 1.3.99.5). Catalysed by 3-oxo-5alpha-steroid 4-dehydrogenase: N8J89_29395.
5-Androstene-3,17-dione <=> Androstenedione (R09955, EC 5.3.3.1). Catalysed by steroid Delta-isomerase: N8J89_13170.
Methanesulfonic acid <=> Sulfite. Methanesulfonic acid + Reduced FMN + Oxygen <=> FMN + Sulfite + H2O + Formaldehyde (R10206, EC 1.14.14.34, 1.14.14.5). Catalysed by FMN reductase: N8J89_01275, ssuE (N8J89_12495); alkanesulfonate monooxygenase: N8J89_12500.
2-Aminoethylphosphonate <=> Phosphonoacetaldehyde. 2-Aminoethylphosphonate + Oxygen + H2O <=> Phosphonoacetaldehyde + Ammonia + Hydrogen peroxide (R13389, EC 1.5.3.27). Catalysed by 2-(methylaminoethyl)phosphonate oxidase: N8J89_10380.
3,24-Dioxocholest-4-en-26-oyl-CoA <=> 3-Oxochol-4-en-24-oyl-CoA. 3,24-Dioxocholest-4-en-26-oyl-CoA + CoA <=> 3-Oxochol-4-en-24-oyl-CoA + Propanoyl-CoA (R13467, EC 2.3.1.16). Catalysed by acetyl-CoA acyltransferase: N8J89_13145, N8J89_29315, N8J89_10815.
(22S)-Hydroxy-3-oxochol-4-en-24-oyl-CoA <=> 3,22-Dioxochol-4-en-24-oyl-CoA. (22S)-Hydroxy-3-oxochol-4-en-24-oyl-CoA + NAD+ <=> 3,22-Dioxochol-4-en-24-oyl-CoA + NADH + H+ (R13470, EC 1.1.1.-). Catalysed by (22S)-hydroxy-3-oxochol-4-en-24-oyl-CoA dehydrogenase: N8J89_13255.
3,22-Dioxochol-4-en-24-oyl-CoA <=> 3-Oxopregnene-20-carboxyl-CoA. 3,22-Dioxochol-4-en-24-oyl-CoA + CoA <=> 3-Oxopregnene-20-carboxyl-CoA + Acetyl-CoA (R13471, EC 2.3.1.16). Catalysed by acetyl-CoA acyltransferase: N8J89_13145, N8J89_29315, N8J89_10815.
3-Oxo-4,17-pregnadiene-20-carboxyl-CoA <=> 17-Hydroxy-3-oxo-4-pregnene-20-carboxyl-CoA. 3-Oxo-4,17-pregnadiene-20-carboxyl-CoA + H2O <=> 17-Hydroxy-3-oxo-4-pregnene-20-carboxyl-CoA (R13473, EC 4.2.1.-). Catalysed by 3-oxo-4,17-pregnadiene-20-carboxyl-CoA hydratase alpha subunit: N8J89_29440; 3-oxo-4,17-pregnadiene-20-carboxyl-CoA hydratase beta subunit: N8J89_29435.
17-Hydroxy-3-oxo-4-pregnene-20-carboxyl-CoA <=> Androstenedione. 17-Hydroxy-3-oxo-4-pregnene-20-carboxyl-CoA <=> Androstenedione + Propanoyl-CoA (R13474, EC 4.1.3.-). Catalysed by 17-hydroxy-3-oxo-4-pregnene-20-carboxyl-CoA lyase: N8J89_29430.
3-[(3aS,4S,5R,7aS)-5-Hydroxy-7a-methyl-1-oxooctahydro-1H-inden-4-yl]-3-oxopropanoyl-CoA <=> (3aS,4S,5R,7aS)-5-Hydroxy-7a-methyl-1-oxooctahydro-1H-indene-4-carboxyl-CoA + Acetyl-CoA. 3-[(3aS,4S,5R,7aS)-5-Hydroxy-7a-methyl-1-oxooctahydro-1H-inden-4-yl]-3-oxopropanoyl-CoA + CoA <=> (3aS,4S,5R,7aS)-5-Hydroxy-7a-methyl-1-oxooctahydro-1H-indene-4-carboxyl-CoA + Acetyl-CoA (R13479, EC 2.3.1.16). Catalysed by acetyl-CoA acyltransferase: N8J89_13145, N8J89_29315, N8J89_10815.
(3aS,4S,5R,7aS)-5-Hydroxy-7a-methyl-1-oxooctahydro-1H-indene-4-carboxyl-CoA <=> (7aS)-7a-Methyl-1,5-dioxo-2,3,5,6,7,7a-hexahydro-1H-indene-4-carboxyl-CoA (R13480). Catalysed by hydroxylacyl dehydrogenase: N8J89_29325; acyl-CoA dehydrogenase: N8J89_13115.
(3R)-2-(2-carboxyethyl)-3-methyl-6-oxocyclohex-1-ene-1-carboxyl-CoA <=> 9-Carboxy-6-methyl-3,7-dioxononanoyl-CoA. (3R)-2-(2-carboxyethyl)-3-methyl-6-oxocyclohex-1-ene-1-carboxyl-CoA + H2O <=> 9-Carboxy-6-methyl-3,7-dioxononanoyl-CoA (R13482, EC 4.1.-.-). Catalysed by COCHEA-CoA hydrolase alpha subunit: N8J89_13125; COCHEA-CoA hydrolase beta subunit: N8J89_13120.
9-Carboxy-6-methyl-3,7-dioxononanoyl-CoA <=> 7-Carboxy-4-methyl-5-oxoheptanoyl-CoA. 9-Carboxy-6-methyl-3,7-dioxononanoyl-CoA + CoA <=> 7-Carboxy-4-methyl-5-oxoheptanoyl-CoA + Acetyl-CoA (R13483, EC 2.3.1.16). Catalysed by acetyl-CoA acyltransferase: N8J89_13145, N8J89_29315, N8J89_10815.

## Other genes on the map
N8J89_36550: CaiB/BaiF CoA-transferase family protein [K01796; EC 5.1.99.4]
kduI (N8J89_01590): 5-dehydro-4-deoxy-D-glucuronate isomerase [K01815; EC 5.3.1.17]
sfnG (N8J89_12480): dimethyl sulfone monooxygenase SfnG [K17228; EC 1.14.14.35]
N8J89_29445: acyl-CoA dehydrogenase family protein [K22822; EC 1.3.99.-]
N8J89_40280: glucose 1-dehydrogenase [K22969; EC 1.1.1.47]
N8J89_29420: MaoC/PaaZ C-terminal domain-containing protein [K28218; EC 4.2.1.-]
N8J89_29330: acyl-CoA dehydrogenase family protein [K28222; EC 1.3.99.-]
N8J89_13140: SDR family oxidoreductase [K28225; EC 1.1.-.-]
N8J89_13130: enoyl-CoA hydratase family protein [K28227; EC 4.1.-.-]
N8J89_29345: acyl-CoA dehydrogenase family protein [K28230; EC 1.3.99.-]
N8J89_29350: acyl-CoA dehydrogenase [K28231; EC 1.3.99.-]
N8J89_29340: enoyl-CoA hydratase [K28232; EC 4.2.1.-]

## Modules complete in this genome
Pentose phosphate pathway (Pentose phosphate cycle) (M00004)
Pentose phosphate pathway, oxidative phase, glucose-6P => ribulose-5P (M00006)
Pentose phosphate pathway, non-oxidative phase, fructose-6P => ribose-5P (M00007)
Entner-Doudoroff pathway, glucose-6P => glyceraldehyde-3P + pyruvate (M00008)
Dissimilatory nitrate reduction, nitrate => ammonia (M00530)

## Related pathways
Glycolysis / Gluconeogenesis; Citrate cycle (TCA cycle); Pentose phosphate pathway; Fructose and mannose metabolism; Ascorbate and aldarate metabolism; Purine metabolism; Glycine, serine and threonine metabolism; Lysine biosynthesis; Lysine degradation; Tyrosine metabolism; Phenylalanine metabolism; Chlorocyclohexane and chlorobenzene degradation; Benzoate degradation; Fluorobenzoate degradation; Inositol phosphate metabolism; Pyruvate metabolism; Dioxin degradation; Xylene degradation; Toluene degradation; Chloroalkane and chloroalkene degradation; Naphthalene degradation; Aminobenzoate degradation; Glyoxylate and dicarboxylate metabolism; Nitrotoluene degradation; Styrene degradation; Methane metabolism; Carbon fixation by Calvin cycle; Other carbon fixation pathways; Vitamin B6 metabolism; Nicotinate and nicotinamide metabolism; Pinene, camphor and geraniol degradation; Nitrogen metabolism; Sulfur metabolism; Caprolactam degradation; Steroid degradation
